One subsystem of Path2Models BMID000000140372, a genome-scale metabolic model of Cryptococcus neoformans var. neoformans serotype D (strain JEC21 / ATCC MYA-565): 1 reaction and 1 gene.
The model assigns no subsystems; reactions are grouped by the KEGG pathway of their KEGG reaction, so a group may be only a fragment of its pathway. Arrows are two-way because the pipeline did not curate directions.

1. (S)-3-Hydroxybutanoyl-CoA hydro-lyase, EC 4.2.1.-, 4.2.1.116, 4.2.1.17, 4.2.1.55
   H2O + crotonoyl-CoA(4-) <=> (S)-3-hydroxybutanoyl-CoA(4-)  (intracellular)
   Genes: CNI00240

Subsystem: Aminobenzoate degradation